One subsystem of SRR9274601.asm1 (Gibbons-Lab/2021_microbiome_course_data), a genome-scale metabolic model of an organism or community that the file does not name: 5 reactions and 3 genes.
The model file names no subsystems; reactions are grouped by the subsystem or pathway that their identifiers have in BiGG, VMH, KEGG or MetaCyc, so a group may be only a fragment of its pathway.

1. Adenosine 5'-phosphosulfate reductase;, EC 1.8.4.10
   Adenosine 5'-phosphosulfate + Reduced thioredoxin -> AMP + 2 H+ + Sulfite + Oxidized thioredoxin  (cytosol)
   Genes: k141_173_34 or k141_43_96
   KEGG R07176; MetaNetX MNXR95901

2. FMNH2 dependent monooxygenase
   Reduced FMN + O2 + Taurine -> Aminoacetaldehyde + FMN C17H19N4O9P + H2O + H+ + Sulfite  (cytosol)
   MetaNetX MNXR99498

3. Aminoacetaldehyde oxidation
   Aminoacetaldehyde + H2O + Nicotinamide adenine dinucleotide <-> Glycine + 2 H+ + Nicotinamide adenine dinucleotide - reduced  (cytosol)
   MetaNetX MNXR95752

4. Metanesulfonate reductase  NADPH2, EC 1.8.2.2
   Methanethiol + 3 H2O + 3 Nicotinamide adenine dinucleotide phosphate <-> 4 H+ + Methanesulfonate + 3 Nicotinamide adenine dinucleotide phosphate - reduced  (cytosol)
   MetaNetX MNXR101743

5. Sulfite reductase (menaquinol) periplasmic
   2 H+ [periplasm] + 3 Menaquinol 8 [cytosol] + Sulfite [periplasm] -> 3 H2O [periplasm] + Hydrogen sulfide [periplasm] + 3 Menaquinone 8 [cytosol]
   Genes: k141_154_54
   MetaNetX MNXR104651

Subsystem: Sulfur metabolism